Microbial metabolism in diverse environments - Pseudomonas kielensis (part 2 of 3)
KEGG pathway pkj01120
Organism: Pseudomonas kielensis (Prokaryotes > Bacteria > other Gammaproteobacteria > Pseudomonas)
Genes are placed on KEGG's reference pathway by orthology. The organism may not use every step.

[Further reactions]
  2-Hydroxy-2,4-pentadienoate <=> 4-Hydroxy-2-oxopentanoate. 2-Hydroxy-2,4-pentadienoate + H2O <=> 4-Hydroxy-2-oxopentanoate (R02601, EC 4.2.1.80). Catalysed by 2-keto-4-pentenoate hydratase: Q1W70_06540.
  4-Hydroxy-2-oxopentanoate <=> Pyruvate + Acetaldehyde. Acetaldehyde + Pyruvate <=> 4-Hydroxy-2-oxopentanoate (R00750, EC 4.1.3.39). Catalysed by 4-hydroxy 2-oxovalerate aldolase: dmpG (Q1W70_06550).
  Acetaldehyde <=> Acetyl-CoA. Acetaldehyde + CoA + NAD+ <=> Acetyl-CoA + NADH + H+ (R00228, EC 1.2.1.10). Catalysed by acetaldehyde dehydrogenase: Q1W70_06545.
  2-Hydroxy-5-methyl-cis,cis-muconic semialdehyde <=> 2-Hydroxy-5-methyl-cis,cis-muconate. 2-Hydroxy-5-methyl-cis,cis-muconic semialdehyde + NAD+ + H2O <=> 2-Hydroxy-5-methyl-cis,cis-muconate + NADH + H+ (R05353, EC 1.2.1.85). Catalysed by aminomuconate-semialdehyde/2-hydroxymuconate-6-semialdehyde dehydrogenase: Q1W70_06535.
  2-Oxo-5-methyl-cis-muconate <=> 2-Hydroxy-cis-hex-2,4-dienoate. 2-Oxo-5-methyl-cis-muconate <=> 2-Hydroxy-cis-hex-2,4-dienoate + CO2 (R05374, EC 4.1.1.77). Catalysed by 2-oxo-3-hexenedioate decarboxylase: Q1W70_06555.
  (R)-3-Hydroxybutanoyl-CoA <=> Crotonoyl-CoA. (R)-3-Hydroxybutanoyl-CoA <=> Crotonoyl-CoA + H2O (R03027, EC 4.2.1.55). Catalysed by 3-hydroxybutyryl-CoA dehydratase: Q1W70_16780.
  (2S)-Ethylmalonyl-CoA <=> (2R)-Ethylmalonyl-CoA (R09979, EC 5.1.99.1). Catalysed by methylmalonyl-CoA/ethylmalonyl-CoA epimerase: Q1W70_22065.
  Oxaloacetate + Acetyl-CoA <=> Citrate. Citrate + CoA <=> Acetyl-CoA + H2O + Oxaloacetate (R00351, EC 2.3.3.1, 2.3.3.5). Catalysed by citrate synthase: gltA (Q1W70_02610); 2-methylcitrate synthase: prpC.
  Isocitrate <=> Oxalosuccinate. Isocitrate + NADP+ <=> Oxalosuccinate + NADPH + H+ (R01899, EC 1.1.1.42). Catalysed by isocitrate dehydrogenase: Q1W70_19945, icd.
  Oxalosuccinate <=> 2-Oxoglutarate. Oxalosuccinate <=> 2-Oxoglutarate + CO2 (R00268, EC 1.1.1.42). Catalysed by isocitrate dehydrogenase: Q1W70_19945, icd.
  2-Oxoglutarate <=> L-Glutamate. L-Glutamate + NADP+ + H2O <=> 2-Oxoglutarate + Ammonia + NADPH + H+ (R00248, EC 1.4.1.13, 1.4.1.4). Catalysed by glutamate dehydrogenase (NADP+): gdhA (Q1W70_14000); glutamate synthase (NADPH) large chain: gltB (Q1W70_08280); glutamate synthase (NADPH) small chain: Q1W70_08275.
  2-(1,2-Epoxy-1,2-dihydrophenyl)acetyl-CoA <=> 2-Oxepin-2(3H)-ylideneacetyl-CoA (R09837, EC 5.3.3.18). Catalysed by 2-(1,2-epoxy-1,2-dihydrophenyl)acetyl-CoA isomerase: Q1W70_23985.
  3-Oxo-5,6-dehydrosuberyl-CoA <=> 5-Carboxy-2-pentenoyl-CoA. 3-Oxo-5,6-dehydrosuberyl-CoA + CoA <=> 5-Carboxy-2-pentenoyl-CoA + Acetyl-CoA (R09839, EC 2.3.1.223). Catalysed by 2-(1,2-epoxy-1,2-dihydrophenyl)acetyl-CoA isomerase: Q1W70_23985.
  5-Carboxy-2-pentenoyl-CoA <=> (3S)-3-Hydroxyadipyl-CoA. 5-Carboxy-2-pentenoyl-CoA + H2O <=> (3S)-3-Hydroxyadipyl-CoA (R06942, EC 4.2.1.17). Catalysed by enoyl-CoA hydratase: Q1W70_22900; 3-hydroxyacyl-CoA dehydrogenase / enoyl-CoA hydratase / 3-hydroxybutyryl-CoA epimerase: Q1W70_02025; 3-hydroxyacyl-CoA dehydrogenase / enoyl-CoA hydratase / 3-hydroxybutyryl-CoA epimerase / enoyl-CoA isomerase: fadB.
  (3S)-3-Hydroxyadipyl-CoA <=> 3-Oxoadipyl-CoA. (3S)-3-Hydroxyadipyl-CoA + NAD+ <=> 3-Oxoadipyl-CoA + NADH + H+ (R06941, EC 1.1.1.157, 1.1.1.35). Catalysed by 3-hydroxybutyryl-CoA dehydrogenase: Q1W70_26280; 3-hydroxyacyl-CoA dehydrogenase / enoyl-CoA hydratase / 3-hydroxybutyryl-CoA epimerase: Q1W70_02025; 3-hydroxyacyl-CoA dehydrogenase / enoyl-CoA hydratase / 3-hydroxybutyryl-CoA epimerase / enoyl-CoA isomerase: fadB.
  3-Oxoadipyl-CoA <=> Succinyl-CoA. Succinyl-CoA + Acetyl-CoA <=> CoA + 3-Oxoadipyl-CoA (R00829, EC 2.3.1.16, 2.3.1.174). Catalysed by acetyl-CoA acyltransferase: Q1W70_17800, fadA, Q1W70_26480; 3-oxoadipyl-CoA thiolase: pcaF (Q1W70_04225).
  Acetyl phosphate <=> Acetyl-CoA. Acetyl-CoA + Orthophosphate <=> CoA + Acetyl phosphate (R00230, EC 2.3.1.8). Catalysed by phosphate acetyltransferase: pta (Q1W70_05835).
  Acetate <=> Acetyl-CoA. ATP + Acetate + CoA <=> AMP + Diphosphate + Acetyl-CoA (R00235, EC 6.2.1.1). Catalysed by acetyl-CoA synthetase: acs (Q1W70_03905), acs (Q1W70_14315), Q1W70_22880, acsA (Q1W70_27040).
  10-Formyltetrahydrofolate <=> 5,10-Methenyltetrahydrofolate. 5,10-Methenyltetrahydrofolate + H2O <=> 10-Formyltetrahydrofolate + H+ (R01655, EC 3.5.4.9). Catalysed by methylenetetrahydrofolate dehydrogenase (NADP+) / methenyltetrahydrofolate cyclohydrolase: folD (Q1W70_01490).
  5,10-Methenyltetrahydrofolate <=> 5,10-Methylenetetrahydrofolate. 5,10-Methylenetetrahydrofolate + NADP+ <=> 5,10-Methenyltetrahydrofolate + NADPH (R01220, EC 1.5.1.5). Catalysed by methylenetetrahydrofolate dehydrogenase (NADP+) / methenyltetrahydrofolate cyclohydrolase: folD.
  5,10-Methylenetetrahydrofolate <=> 5-Methyltetrahydrofolate. 5-Methyltetrahydrofolate + NAD+ <=> 5,10-Methylenetetrahydrofolate + NADH + H+ (R07168, EC 1.5.1.54). Catalysed by methylenetetrahydrofolate reductase (NADH): metF (Q1W70_12105).
  5-Aminopentanal <=> 5-Aminopentanoate. 5-Aminopentanal + NAD+ + H2O <=> 5-Aminopentanoate + NADH + H+ (R12215, EC 1.2.1.19). Catalysed by aminobutyraldehyde dehydrogenase: Q1W70_05045, Q1W70_05070.
  Maleic acid <=> Fumarate (R01087, EC 5.2.1.1). Catalysed by maleate isomerase: Q1W70_23450, Q1W70_26485.
  L-Aspartate <=> 4-Phospho-L-aspartate. ATP + L-Aspartate <=> ADP + 4-Phospho-L-aspartate (R00480, EC 2.7.2.4). Catalysed by aspartate kinase: Q1W70_03820.
  4-Phospho-L-aspartate <=> L-Aspartate 4-semialdehyde. L-Aspartate 4-semialdehyde + Orthophosphate + NADP+ <=> 4-Phospho-L-aspartate + NADPH + H+ (R02291, EC 1.2.1.11). Catalysed by aspartate-semialdehyde dehydrogenase: asd (Q1W70_20220).
  5-Carboxymethyl-2-hydroxymuconate <=> 5-Carboxy-2-oxohept-3-enedioate (R04379, EC 5.3.3.10). Catalysed by 5-carboxymethyl-2-hydroxymuconate isomerase: Q1W70_03565.
  7-Methylxanthine <=> Xanthine. 7-Methylxanthine + NADH + H+ + Oxygen <=> Xanthine + NAD+ + Formaldehyde + H2O (R07965, EC 1.14.13.128). Catalysed by 7-methylxanthine demethylase: Q1W70_26420.
  7-Methylxanthine <=> Xanthine. 7-Methylxanthine + NADPH + H+ + Oxygen <=> Xanthine + NADP+ + Formaldehyde + H2O (R07966, EC 1.14.13.128). Catalysed by 7-methylxanthine demethylase: Q1W70_26420.
  3-Oxopropanoate <=> Acetyl-CoA. 3-Oxopropanoate + CoA + NAD+ <=> Acetyl-CoA + CO2 + NADH + H+ (R00705, EC 1.2.1.18, 1.2.1.27). Catalysed by malonate-semialdehyde dehydrogenase (acetylating) / methylmalonate-semialdehyde dehydrogenase: Q1W70_00060, Q1W70_06775, Q1W70_06845.
  3-Oxopropanoate <=> Acetyl-CoA. 3-Oxopropanoate + CoA + NADP+ <=> Acetyl-CoA + CO2 + NADPH + H+ (R00706, EC 1.2.1.18). Catalysed by malonate-semialdehyde dehydrogenase (acetylating) / methylmalonate-semialdehyde dehydrogenase: Q1W70_00060, Q1W70_06775, Q1W70_06845.
  Oxaloacetate <=> Phosphoenolpyruvate. ATP + Oxaloacetate <=> ADP + Phosphoenolpyruvate + CO2 (R00341, EC 4.1.1.49). Catalysed by phosphoenolpyruvate carboxykinase (ATP): Q1W70_08950.
  (S)-Malate <=> Pyruvate + CO2. (S)-Malate + NADP+ <=> Pyruvate + CO2 + NADPH + H+ (R00216, EC 1.1.1.40). Catalysed by malate dehydrogenase (oxaloacetate-decarboxylating)(NADP+): Q1W70_08330.
  Thiosulfate <=> Tetrathionate. 2 Thiosulfate + 2 Ferricytochrome c <=> Tetrathionate + 2 Ferrocytochrome c (R00029, EC 1.8.2.2). Catalysed by thiosulfate dehydrogenase: Q1W70_17450.
  Thiosulfate <=> Sulfate. Thiosulfate + 5 H2O + 8 Ferricytochrome c <=> 2 Sulfate + 8 Ferrocytochrome c + 10 H+ (R10151). Catalysed by sulfur-oxidizing protein SoxY: Q1W70_24595.
  Acetaldehyde <=> Acetate. Acetaldehyde + NAD+ + H2O <=> Acetate + NADH + H+ (R00710, EC 1.2.1.3). Catalysed by aldehyde dehydrogenase (NAD+): Q1W70_23960; alcohol / (R,R)-butanediol / aldehyde dehydrogenase: Q1W70_27120.
  Acetaldehyde <=> Acetate. Acetaldehyde + NADP+ + H2O <=> Acetate + NADPH + H+ (R00711, EC 1.2.1.-). Catalysed by aldehyde dehydrogenase: Q1W70_13550, Q1W70_24580.
  Glycolate <=> Glyoxylate. Glycolate + NADP+ <=> Glyoxylate + NADPH + H+ (R00465, EC 1.1.1.79). Catalysed by glyoxylate/hydroxypyruvate/2-ketogluconate reductase: Q1W70_05580.
  Glycolate <=> Glyoxylate. Glycolate + NAD+ <=> Glyoxylate + NADH + H+ (R00717, EC 1.1.1.29). Catalysed by glycerate dehydrogenase: Q1W70_14815.
  Succinate <=> Succinyl-CoA. Succinyl-CoA + Acetate <=> Acetyl-CoA + Succinate (R10343, EC 2.8.3.18). Catalysed by succinyl-CoA:acetate CoA-transferase: Q1W70_09530.
  Fumarate + Acetoacetate <=> 4-Fumarylacetoacetate. Acetoacetate + Fumarate <=> 4-Fumarylacetoacetate + H2O (R01364, EC 3.7.1.2). Catalysed by fumarylacetoacetase: fahA (Q1W70_05685).
  (S)-Malate <=> Glyoxylate. (S)-Malate + CoA <=> Acetyl-CoA + H2O + Glyoxylate (R00472, EC 2.3.3.9). Catalysed by malate synthase: Q1W70_12575.
  Pyruvate <=> Phosphoenolpyruvate. ATP + Pyruvate <=> ADP + Phosphoenolpyruvate (R00200, EC 2.7.1.40). Catalysed by pyruvate kinase: pyk (Q1W70_02690), pyk (Q1W70_16265).
  Phosphonoacetaldehyde <=> Acetaldehyde. Phosphonoacetaldehyde + H2O <=> Acetaldehyde + Orthophosphate (R00747, EC 3.11.1.1). Catalysed by phosphonoacetaldehyde hydrolase: Q1W70_01405, Q1W70_23900.
  Pyruvate <=> Acetyl-CoA. Pyruvate + CoA + NAD+ <=> Acetyl-CoA + CO2 + NADH + H+ (R00209, EC 1.2.1.104). Catalysed by pyruvate dehydrogenase E1 component subunit alpha: pdhA (Q1W70_27035); pyruvate dehydrogenase E1 component subunit beta: Q1W70_27030; pyruvate dehydrogenase E1 component: aceE (Q1W70_07990), mdeB (Q1W70_21570); dihydrolipoyl dehydrogenase: lpdA (Q1W70_02575), lpdA (Q1W70_10495), lpdA (Q1W70_22505); pyruvate dehydrogenase E2 component (dihydrolipoyllysine-residue acetyltransferase): aceF (Q1W70_07995), Q1W70_26750, Q1W70_27025.
  Succinate semialdehyde <=> Succinate. Succinate semialdehyde + NAD+ + H2O <=> Succinate + NADH + H+ (R00713, EC 1.2.1.16, 1.2.1.24). Catalysed by succinate-semialdehyde dehydrogenase / glutarate-semialdehyde dehydrogenase: gabD; succinate-semialdehyde dehydrogenase: Q1W70_21235.
  Succinate semialdehyde <=> Succinate. Succinate semialdehyde + NADP+ + H2O <=> Succinate + NADPH + H+ (R00714, EC 1.2.1.16, 1.2.1.79). Catalysed by succinate-semialdehyde dehydrogenase / glutarate-semialdehyde dehydrogenase: gabD; succinate-semialdehyde dehydrogenase: Q1W70_21235.
  (S)-3-Hydroxybutanoyl-CoA <=> Acetoacetyl-CoA. (S)-3-Hydroxybutanoyl-CoA + NADP+ <=> Acetoacetyl-CoA + NADPH + H+ (R01976, EC 1.1.1.157). Catalysed by 3-hydroxybutyryl-CoA dehydrogenase: Q1W70_26280.
  4-Methylcatechol <=> 3-Methyl-cis,cis-hexadienedioate. 4-Methylcatechol + Oxygen <=> 3-Methyl-cis,cis-hexadienedioate (R05299, EC 1.13.11.1). Catalysed by catechol 1,2-dioxygenase: catA.
  3-Methyl-cis,cis-hexadienedioate <=> 3-Methylmuconolactone (R09229, EC 5.5.1.1). Catalysed by muconate cycloisomerase: Q1W70_24445.
  L-Glutamate <=> L-Glutamine. 2 L-Glutamate + NADP+ <=> L-Glutamine + 2-Oxoglutarate + NADPH + H+ (R00114, EC 1.4.1.13). Catalysed by glutamate synthase (NADPH) large chain: gltB; glutamate synthase (NADPH) small chain: Q1W70_08275.
  L-Glutamate <=> 2-Oxoglutarate. L-Glutamate + NAD+ + H2O <=> 2-Oxoglutarate + Ammonia + NADH + H+ (R00243, EC 1.4.1.2). Catalysed by glutamate dehydrogenase: Q1W70_24235.
  2-Oxoglutarate <=> Succinyl-CoA. 2-Oxoglutarate + CoA + NAD+ <=> Succinyl-CoA + CO2 + NADH + H+ (R08549, EC 1.2.1.105). Catalysed by 2-oxoglutarate dehydrogenase E1 component: Q1W70_02585; dihydrolipoyl dehydrogenase: lpdA; 2-oxoglutarate dehydrogenase E2 component (dihydrolipoamide succinyltransferase): odhB (Q1W70_02580).
  4-Aminobutanoate <=> Succinate semialdehyde. 4-Aminobutanoate + 2-Oxoglutarate <=> Succinate semialdehyde + L-Glutamate (R01648, EC 2.6.1.19). Catalysed by 5-aminovalerate/4-aminobutyrate aminotransferase: gabT.
  L-Glutamate <=> L-Glutamyl-tRNA(Glu). tRNA(Glu) + L-Glutamate + ATP <=> L-Glutamyl-tRNA(Glu) + Diphosphate + AMP (R05578, EC 6.1.1.17). Catalysed by glutamyl-tRNA synthetase: gltX (Q1W70_19800).
  L-Glutamyl-tRNA(Glu) <=> (S)-4-Amino-5-oxopentanoate. L-Glutamyl-tRNA(Glu) + NADPH + H+ <=> (S)-4-Amino-5-oxopentanoate + tRNA(Glu) + NADP+ (R04109, EC 1.2.1.70). Catalysed by glutamyl-tRNA reductase: hemA (Q1W70_14635).
  (S)-4-Amino-5-oxopentanoate <=> 5-Aminolevulinate. 5-Aminolevulinate <=> (S)-4-Amino-5-oxopentanoate (R02272, EC 5.4.3.8). Catalysed by glutamate-1-semialdehyde 2,1-aminomutase: hemL (Q1W70_13755).
  5-Aminolevulinate <=> Porphobilinogen. 2 5-Aminolevulinate <=> Porphobilinogen + 2 H2O (R00036, EC 4.2.1.24). Catalysed by porphobilinogen synthase: hemB (Q1W70_01180), hemB (Q1W70_11265).
  Porphobilinogen <=> Hydroxymethylbilane. 4 Porphobilinogen + H2O <=> Hydroxymethylbilane + 4 Ammonia (R00084, EC 2.5.1.61). Catalysed by hydroxymethylbilane synthase: hemC (Q1W70_11180).
  Hydroxymethylbilane <=> Uroporphyrinogen III. Hydroxymethylbilane <=> Uroporphyrinogen III + H2O (R03165, EC 4.2.1.75). Catalysed by uroporphyrinogen-III synthase: Q1W70_11185.
  Uroporphyrinogen III <=> Precorrin 2. 2 S-Adenosyl-L-methionine + Uroporphyrinogen III <=> 2 S-Adenosyl-L-homocysteine + Precorrin 2 (R03194, EC 2.1.1.107). Catalysed by uroporphyrin-III C-methyltransferase / precorrin-2 dehydrogenase / sirohydrochlorin ferrochelatase: cysG (Q1W70_20015); uroporphyrin-III C-methyltransferase: cobA (Q1W70_19105); uroporphyrin-III C-methyltransferase: Q1W70_11190.
  Precorrin 2 <=> Sirohydrochlorin. Precorrin 2 + NAD+ <=> Sirohydrochlorin + NADH + H+ (R03947, EC 1.3.1.76). Catalysed by uroporphyrin-III C-methyltransferase / precorrin-2 dehydrogenase / sirohydrochlorin ferrochelatase: cysG.
  Isocitrate <=> Glyoxylate. Isocitrate <=> Succinate + Glyoxylate (R00479, EC 4.1.3.1). Catalysed by isocitrate/methylisocitrate lyase: aceA.
  3-Phospho-D-glycerate <=> 3-Phosphonooxypyruvate. 3-Phospho-D-glycerate + NAD+ <=> 3-Phosphonooxypyruvate + NADH + H+ (R01513, EC 1.1.1.95). Catalysed by D-3-phosphoglycerate dehydrogenase / 2-oxoglutarate reductase: serA (Q1W70_11630).
  D-Glyceraldehyde 3-phosphate <=> 3-Phospho-D-glycerate. D-Glyceraldehyde 3-phosphate + NADP+ + H2O <=> 3-Phospho-D-glycerate + NADPH + H+ (R01058, EC 1.2.1.9). Catalysed by glyceraldehyde-3-phosphate dehydrogenase (NADP+): Q1W70_00695.
  Glycerone phosphate <=> Methylglyoxal. Glycerone phosphate <=> Methylglyoxal + Orthophosphate (R01016, EC 4.2.3.3). Catalysed by methylglyoxal synthase: Q1W70_16665.
  D-Fructose 6-phosphate <=> D-Erythrose 4-phosphate. D-Fructose 6-phosphate + Orthophosphate <=> Acetyl phosphate + D-Erythrose 4-phosphate + H2O (R00761, EC 4.1.2.22). Catalysed by xylulose-5-phosphate/fructose-6-phosphate phosphoketolase: Q1W70_26975.
  D-Ribose 5-phosphate <=> 5-Phospho-alpha-D-ribose 1-diphosphate. ATP + D-Ribose 5-phosphate <=> AMP + 5-Phospho-alpha-D-ribose 1-diphosphate (R01049, EC 2.7.6.1). Catalysed by ribose-phosphate pyrophosphokinase: Q1W70_14610, prs (Q1W70_27015).
  L-Serine <=> O-Acetyl-L-serine. L-Serine + Acetyl-CoA <=> O-Acetyl-L-serine + CoA (R00586, EC 2.3.1.30). Catalysed by serine O-acetyltransferase: epsC (Q1W70_09045), cysE (Q1W70_15535).
  L-Serine <=> 5,10-Methylenetetrahydromethanopterin. L-Serine + 5,6,7,8-Tetrahydromethanopterin <=> 5,10-Methylenetetrahydromethanopterin + Glycine + H2O (R09099, EC 2.1.2.1). Catalysed by glycine hydroxymethyltransferase: glyA.
  2-Phospho-D-glycerate <=> 3-Phospho-D-glycerate (R01518, EC 5.4.2.12). Catalysed by 2,3-bisphosphoglycerate-independent phosphoglycerate mutase: gpmI (Q1W70_08660).
  6-Phospho-D-gluconate <=> 6-Phospho-2-dehydro-D-gluconate. 6-Phospho-D-gluconate + NAD+ <=> 6-Phospho-2-dehydro-D-gluconate + NADH + H+ (R02032, EC 1.1.1.43). Catalysed by phosphogluconate 2-dehydrogenase: Q1W70_25130.
  6-Phospho-D-gluconate <=> 6-Phospho-2-dehydro-D-gluconate. 6-Phospho-D-gluconate + NADP+ <=> 6-Phospho-2-dehydro-D-gluconate + NADPH + H+ (R02034, EC 1.1.1.43). Catalysed by phosphogluconate 2-dehydrogenase: Q1W70_25130.
  alpha-D-Glucose 6-phosphate <=> beta-D-Fructose 6-phosphate (R02740, EC 5.3.1.9). Catalysed by glucose-6-phosphate isomerase: pgi.
  Toluate <=> cis-1,2-Dihydroxy-4-methylcyclohexa-3,5-diene-1-carboxylate. Toluate + Oxygen + NADPH + H+ <=> cis-1,2-Dihydroxy-4-methylcyclohexa-3,5-diene-1-carboxylate + NADP+ (R05291, EC 1.14.12.-). Catalysed by benzoate/toluate 1,2-dioxygenase subunit alpha: benA; benzoate/toluate 1,2-dioxygenase subunit beta: benB; benzoate/toluate 1,2-dioxygenase reductase component: benC.
  cis-1,2-Dihydroxy-4-methylcyclohexa-3,5-diene-1-carboxylate <=> 4-Methylcatechol. cis-1,2-Dihydroxy-4-methylcyclohexa-3,5-diene-1-carboxylate + NADP+ <=> 4-Methylcatechol + CO2 + NADPH + H+ (R05293, EC 1.3.1.67). Catalysed by dihydroxycyclohexadiene carboxylate dehydrogenase: Q1W70_24410.
  Homogentisate <=> 4-Maleylacetoacetate. Homogentisate + Oxygen <=> 4-Maleylacetoacetate (R02519, EC 1.13.11.5). Catalysed by homogentisate 1,2-dioxygenase: hmgA (Q1W70_05690).
  4-Maleylacetoacetate <=> 4-Fumarylacetoacetate (R03181, EC 5.2.1.2). Catalysed by maleylacetoacetate isomerase: maiA (Q1W70_05680).
  2,5-Dihydroxybenzoate <=> Maleylpyruvate. 2,5-Dihydroxybenzoate + Oxygen <=> Maleylpyruvate (R02656, EC 1.13.11.4). Catalysed by gentisate 1,2-dioxygenase: Q1W70_23470.
  4-Hydroxybenzoate <=> Phenol. 4-Hydroxybenzoate <=> Phenol + CO2 (R01238, EC 4.1.1.61). Catalysed by flavin prenyltransferase: ubiX (Q1W70_13570), Q1W70_25060.
  4-Hydroxybenzoate <=> 4-Hydroxybenzoyl-CoA. 4-Hydroxybenzoyl-CoA + H2O <=> 4-Hydroxybenzoate + CoA (R01301, EC 3.1.2.23). Catalysed by 4-hydroxybenzoyl-CoA thioesterase: ybgC (Q1W70_16510), Q1W70_23480.
  Benzoate <=> (1R,6S)-1,6-Dihydroxycyclohexa-2,4-diene-1-carboxylate. Benzoate + NADPH + H+ + Oxygen <=> (1R,6S)-1,6-Dihydroxycyclohexa-2,4-diene-1-carboxylate + NADP+ (R05622, EC 1.14.12.10). Catalysed by benzoate/toluate 1,2-dioxygenase subunit alpha: benA; benzoate/toluate 1,2-dioxygenase subunit beta: benB; benzoate/toluate 1,2-dioxygenase reductase component: benC.
  Methylamine <=> Formaldehyde. Methylamine + H2O + 2 Amicyanin <=> Formaldehyde + Ammonia + 2 Reduced amicyanin + 2 H+ (R00606, EC 1.4.9.1). Catalysed by quinohemoprotein amine dehydrogenase: peaA (Q1W70_18750); methylamine dehydrogenase light chain: Q1W70_25785; methylamine dehydrogenase heavy chain: Q1W70_25800.
  Formaldehyde <=> Formate. Formaldehyde + NAD+ + H2O <=> Formate + NADH + H+ (R00604, EC 1.2.1.46). Catalysed by glutathione-independent formaldehyde dehydrogenase: fdhA (Q1W70_12460).
  S-(Hydroxymethyl)glutathione <=> S-Formylglutathione. S-(Hydroxymethyl)glutathione + NAD+ <=> S-Formylglutathione + NADH + H+ (R06983, EC 1.1.1.284). Catalysed by S-(hydroxymethyl)glutathione dehydrogenase / alcohol dehydrogenase: Q1W70_04680, Q1W70_23090.
  S-Formylglutathione <=> Formate. S-Formylglutathione + H2O <=> Formate + Glutathione (R00527, EC 3.1.2.12). Catalysed by S-formylglutathione hydrolase: fghA (Q1W70_04675).
  D-Gluconic acid <=> 6-Phospho-D-gluconate. ATP + D-Gluconic acid <=> ADP + 6-Phospho-D-gluconate (R01737, EC 2.7.1.12). Catalysed by gluconokinase: Q1W70_16845.
  D-Gluconic acid <=> 2-Keto-D-gluconic acid. D-Gluconic acid + NADP+ <=> 2-Keto-D-gluconic acid + NADPH + H+ (R01739, EC 1.1.1.215). Catalysed by glyoxylate/hydroxypyruvate/2-ketogluconate reductase: Q1W70_05580.
  2-Keto-D-gluconic acid <=> 6-Phospho-2-dehydro-D-gluconate. ATP + 2-Keto-D-gluconic acid <=> ADP + 6-Phospho-2-dehydro-D-gluconate (R02658, EC 2.7.1.13). Catalysed by dehydrogluconokinase: Q1W70_25120.
  L-Aspartate 4-semialdehyde <=> (2S,4S)-4-Hydroxy-2,3,4,5-tetrahydrodipicolinate. L-Aspartate 4-semialdehyde + Pyruvate <=> (2S,4S)-4-Hydroxy-2,3,4,5-tetrahydrodipicolinate + H2O (R10147, EC 4.3.3.7). Catalysed by 4-hydroxy-tetrahydrodipicolinate synthase: dapA (Q1W70_03640), Q1W70_04075.
  3-Hydroxypimeloyl-CoA <=> 3-Oxopimeloyl-CoA. 3-Hydroxypimeloyl-CoA + NAD+ <=> 3-Oxopimeloyl-CoA + NADH + H+ (R05305, EC 1.1.1.35). Catalysed by 3-hydroxyacyl-CoA dehydrogenase / enoyl-CoA hydratase / 3-hydroxybutyryl-CoA epimerase: Q1W70_02025; 3-hydroxyacyl-CoA dehydrogenase / enoyl-CoA hydratase / 3-hydroxybutyryl-CoA epimerase / enoyl-CoA isomerase: fadB.
  3-Oxopimeloyl-CoA <=> Glutaryl-CoA. 3-Oxopimeloyl-CoA + CoA <=> Glutaryl-CoA + Acetyl-CoA (R05586, EC 2.3.1.16). Catalysed by acetyl-CoA acyltransferase: Q1W70_17800, fadA, Q1W70_26480.
  Xanthine <=> Urate. Xanthine + NAD+ + H2O <=> Urate + NADH + H+ (R02103, EC 1.17.1.4). Catalysed by xanthine dehydrogenase small subunit: xdhA (Q1W70_19190); xanthine dehydrogenase large subunit: xdhB (Q1W70_19185).
  5-Hydroxyisourate <=> 5-Hydroxy-2-oxo-4-ureido-2,5-dihydro-1H-imidazole-5-carboxylate. 5-Hydroxyisourate + H2O <=> 5-Hydroxy-2-oxo-4-ureido-2,5-dihydro-1H-imidazole-5-carboxylate (R06601, EC 3.5.2.17). Catalysed by 5-hydroxyisourate hydrolase: uraH (Q1W70_17630), uraH (Q1W70_23350).
  (S)-Allantoin <=> Allantoate. (S)-Allantoin + H2O <=> Allantoate (R02425, EC 3.5.2.5). Catalysed by allantoinase: puuE (Q1W70_17625).
  Allantoate <=> (S)-Ureidoglycolate + Urea. Allantoate + H2O <=> (S)-Ureidoglycolate + Urea (R02422, EC 3.5.3.4). Catalysed by allantoicase: alc (Q1W70_17615).
  Urea <=> HCO3- + Ammonia. Urea + 2 H2O <=> HCO3- + 2 Ammonia (R13420, EC 3.5.1.5). Catalysed by urease subunit alpha: ureC (Q1W70_07360); urease subunit beta: Q1W70_07355; urease subunit gamma: ureA (Q1W70_07340).
  Ammonia <=> L-Glutamine. ATP + L-Glutamate + Ammonia <=> ADP + Orthophosphate + L-Glutamine (R00253, EC 6.3.1.2). Catalysed by glutamine synthetase: Q1W70_01060, Q1W70_03550, Q1W70_03725, glnA (Q1W70_08615), Q1W70_11550, Q1W70_11555, Q1W70_20735, Q1W70_22240, Q1W70_24055, Q1W70_26245.
  Acrylic acid <=> Propenoyl-CoA. Acetyl-CoA + Acrylic acid <=> Acetate + Propenoyl-CoA (R05509, EC 2.8.3.12). Catalysed by glutaconate CoA-transferase, subunit B: Q1W70_04230.
  Acrylic acid <=> Acrylamide. Acrylic acid + Ammonia <=> Acrylamide + H2O (R05551, EC 3.5.1.4). Catalysed by amidase: Q1W70_21400.
  3'-Phosphoadenylyl sulfate <=> Adenylyl sulfate. 3'-Phosphoadenylyl sulfate + H2O <=> Adenylyl sulfate + Orthophosphate (R00508, EC 3.1.3.7). Catalysed by 3'(2'), 5'-bisphosphate nucleotidase: cysQ (Q1W70_08885).
  O-Succinyl-L-homoserine + Hydrogen sulfide <=> L-Homocysteine + Succinate (R01288, EC 2.5.1.48, 2.5.1.-). Catalysed by cystathionine gamma-synthase: Q1W70_21165; O-succinylhomoserine sulfhydrylase: Q1W70_20270.
  Anthraniloyl-CoA <=> 2-Amino-5-oxocyclohex-1-enecarbonyl-CoA. Anthraniloyl-CoA + Oxygen + 2 NADH + 2 H+ <=> 2-Amino-5-oxocyclohex-1-enecarbonyl-CoA + H2O + 2 NAD+ (R03998, EC 1.14.13.40). Catalysed by anthraniloyl-CoA monooxygenase: Q1W70_23475.
  Anthraniloyl-CoA <=> 2-Amino-5-oxocyclohex-1-enecarbonyl-CoA. Anthraniloyl-CoA + Oxygen + 2 NADPH + 2 H+ <=> 2-Amino-5-oxocyclohex-1-enecarbonyl-CoA + H2O + 2 NADP+ (R03999, EC 1.14.13.40). Catalysed by anthraniloyl-CoA monooxygenase: Q1W70_23475.
  Thiosulfate <=> Sulfite. Thiosulfate + Cyanide ion <=> Sulfite + Thiocyanate (R01931, EC 2.8.1.1). Catalysed by thiosulfate/3-mercaptopyruvate sulfurtransferase: rhdA (Q1W70_07790), Q1W70_11820; thiosulfate sulfurtransferase: glpE (Q1W70_12825).
  Carbamoyl phosphate <=> Ammonia + CO2. ATP + Ammonia + HCO3- <=> ADP + Carbamoyl phosphate + H2O (R00150, EC 2.7.2.2). Catalysed by carbamate kinase: arcC (Q1W70_16605).
  D-Glucose 1-phosphate <=> UDP-glucose. UTP + D-Glucose 1-phosphate <=> Diphosphate + UDP-glucose (R00289, EC 2.7.7.9). Catalysed by UTP--glucose-1-phosphate uridylyltransferase: galU (Q1W70_25290).
  UDP-glucose <=> UDP-glucuronate. UDP-glucose + H2O + 2 NAD+ <=> UDP-glucuronate + 2 NADH + 2 H+ (R00286, EC 1.1.1.22). Catalysed by UDPglucose 6-dehydrogenase: Q1W70_22930.
  O-Phospho-L-serine <=> L-Serine. O-Phospho-L-serine + H2O <=> L-Serine + Orthophosphate (R00582, EC 3.1.3.3). Catalysed by phosphoserine phosphatase: serB (Q1W70_07800); phosphoserine / homoserine phosphotransferase: thrH (Q1W70_18995).
  (R)-Lactate <=> Pyruvate. (R)-Lactate + NAD+ <=> Pyruvate + NADH + H+ (R00704, EC 1.1.1.28). Catalysed by D-lactate dehydrogenase: Q1W70_17180.
  Ethanol <=> Acetaldehyde. Ethanol + NADP+ <=> Acetaldehyde + NADPH + H+ (R00746, EC 1.1.1.2). Catalysed by alcohol dehydrogenase (NADP+): Q1W70_02120.
